Reactions with no subsystem in Pyrobaculum islandicum (strain DSM 4184 / JCM 9189) (part 1 of 2)
Subsystem of Path2Models BMID000000141112, a genome-scale metabolic model of Pyrobaculum islandicum (strain DSM 4184 / JCM 9189). It holds 287 reactions and 211 genes.

reaction | equation | compartment | EC | gene rule | PMID
MNXR15807_i: O3-acetyl-L-serine:thiosulfate 2-amino-2-carboxyethyltransferase (reducing, L-cysteine-forming) | H(+) + thioredoxin + trioxidosulfanidosulfate(1-) + O-acetyl-L-serine zwitterion ⇌ thioredoxin disulfide + acetate + L-cysteine zwitterion + HSO(3)(-) | intracellular | 2.5.1.47, 2.5.1.49, 4.2.99.8 | PISL_RS06360 or PISL_RS09045 | -
MNXR1171_i: citrate oxaloacetate-lyase (forming acetate from the pro-S carboxymethyl group of citrate) | citrate ⇌ acetate + oxaloacetate | intracellular | 4.1.3.6 | PISL_RS08680 | -
MNXR23047_i | H2O + dioxygen + acetaldehyde ⇌ H(+) + hydrogen peroxide + acetate | intracellular | 1.2.3.1 | MetaCyc_GC8H_1819_MONOMER | -
MNXR62608_i | CO(2) + phosphoenolpyruvate + IDP ⇌ ITP(3-) + oxaloacetate | intracellular | 4.1.1.32 | MetaCyc_GC8H_256_MONOMER | -
MNXR6776_i | oxaloacetate + phosphate ⇌ bicarbonate + phosphoenolpyruvate | intracellular | 4.1.1.31 | MetaCyc_GC8H_256_MONOMER | -
MNXR62080_i | H(+) + ADP + phosphate + (S)-methylmalonyl-CoA ⇌ ATP + bicarbonate + propanoyl-CoA | intracellular | 6.4.1.3 | - | -
MNXR61852_i | H(+) + ADP + phosphate + malonyl-CoA ⇌ acetyl-CoA(4-) + ATP + bicarbonate | intracellular | 6.4.1.2 | - | -
MNXR1067_i: R07641 | 2 H(+) + carbamoyl phosphate(2-) + 2 ADP + phosphate ⇌ NH4(+) + 2 ATP + bicarbonate | intracellular | 6.3.4.16, 6.3.5.5 | MetaCyc_GC8H_1212_MONOMER or MetaCyc_GC8H_1213_MONOMER | -
MNXR24226_i | H(+) + NH4(+) ⇌ NH4(+) | intracellular | - | - | -
MNXR61343_i: L-glutamate:ferredoxin oxidoreductase (deaminating) | 3 H(+) + NH4(+) + 2 reduced ferredoxin + 2-oxoglutarate ⇌ 2 oxidized ferredoxin + H2O + L-glutamate | intracellular | 1.4.7.1 | MetaCyc_GC8H_146_MONOMER or MetaCyc_GC8H_406_MONOMER or MetaCyc_GC8H_1851_MONOMER | -
MNXR57133_i: aldehyde:ferredoxin oxidoreductase | 3 H(+) + 2 reduced ferredoxin + fatty acid anion ⇌ 2 oxidized ferredoxin + H2O + aldehyde | intracellular | 1.2.7.5 | MetaCyc_GC8H_1255_MONOMER or MetaCyc_GC8H_759_MONOMER or MetaCyc_GC8H_998_MONOMER | -
MNXR14636_i: primary_alcohol:NADP+ oxidoreductase | H(+) + aldehyde + NADPH ⇌ NADP(+) + a primary alcohol | intracellular | 1.1.1.2, 1.1.1.71 | MetaCyc_GC8H_255_MONOMER or MetaCyc_GC8H_344_MONOMER or MetaCyc_GC8H_659_MONOMER or MetaCyc_GC8H_1809_MONOMER or MetaCyc_GC8H_1997_MONOMER | -
MNXR56440_i: phosphate-monoester phosphohydrolase | a primary alcohol + phosphate ⇌ phosphate monoester (0) + H2O | intracellular | 3.1.3.1, 3.1.3.2 | MetaCyc_GC8H_309_MONOMER or MetaCyc_GC8H_963_MONOMER | -
MNXR59196_i: Glycerophosphodiester glycerophosphohydrolase | H2O + glycerol 1-phosphodiester ⇌ H(+) + sn-glycerol 3-phosphate(2-) + a primary alcohol | intracellular | 3.1.4.46 | MetaCyc_GC8H_1290_MONOMER | -
MNXR62107_i | H2O + NAD(+) + a primary alcohol ⇌ H(+) + NADH(2-) + alkyl hydroperoxide | intracellular | 1.8.1.- | MetaCyc_GC8H_170_MONOMER | -
MNXR4132_i: pyruvate:NAD+ 2-oxidoreductase (CoA-acetylating) | CoA + pyruvate + NAD(+) ⇌ NADH(2-) + CO(2) + acetyl-CoA(4-) | intracellular | 1.2.1.-, 1.2.1.51, 1.2.4.1, 1.8.1.4, 2.3.1.12 | PISL_RS01670 or PISL_RS01675 or PISL_RS01680 or PISL_RS02550 or PISL_RS02555 or PISL_RS02560 or porB or PISL_RS06320 or PISL_RS06325 or PISL_RS06330 or porB or MetaCyc_GC8H_631_MONOMER | -
R10219_i: Tetrahydrosarcinapterin + Acetyl-CoA <=> 5-Methyl-H4SPT + CoA + CO | 5,6,7,8-tetrahydrosarcinapterin + acetyl-CoA(4-) ⇌ 5-methyltetrahydrosarcinapterin(4-) + CoA + carbon monoxide(1+) | intracellular | 2.3.1.- | cutA or PISL_RS09160 or PISL_RS09165 | -
MNXR61851_i | CoA + acetoacetyl-CoA ⇌ 2 acetyl-CoA(4-) | intracellular | 2.3.1.9 | MetaCyc_GC8H_30_MONOMER or MetaCyc_GC8H_1331_MONOMER or MetaCyc_GC8H_1468_MONOMER | -
MNXR62028_i | CoA + 2-methylacetoacetyl-CoA(4-) ⇌ acetyl-CoA(4-) + propanoyl-CoA | intracellular | 2.3.1.9 | MetaCyc_GC8H_30_MONOMER or MetaCyc_GC8H_1331_MONOMER or MetaCyc_GC8H_1468_MONOMER | -
MNXR63690_i | H(+) + NADPH + acryloyl-CoA(4-) ⇌ NADP(+) + propanoyl-CoA | intracellular | 1.3.1.84 | MetaCyc_GC8H_1809_MONOMER | -
MNXR62625_i | CoA + β-ketovaleryl-CoA ⇌ acetyl-CoA(4-) + propanoyl-CoA | intracellular | 2.3.1.9 | MetaCyc_GC8H_30_MONOMER or MetaCyc_GC8H_1331_MONOMER or MetaCyc_GC8H_1468_MONOMER | -
MNXR55229_i | 3 H(+) + acetyl-CoA(4-) + 3-hydroxyadipyl-CoA ⇌ CoA + 2-[(1R,6S)-1,6-dihydroxycyclohexa-2,4-dien-1-yl]acetyl-coA + 2 H2O | intracellular | - | MetaCyc_GC8H_1706_MONOMER | -
MNXR22325_i | CoA + 3,22-dioxochol-4-en-24-oyl-CoA ⇌ acetyl-CoA(4-) + 3-oxo-23,24-bisnorchol-4-en-22-oyl-CoA | intracellular | 2.3.1.16 | MetaCyc_GC8H_836_MONOMER | -
MNXR62627_i | CoA + 3-oxohexanoyl-CoA ⇌ acetyl-CoA(4-) + butanoyl-CoA | intracellular | 2.3.1.16 | MetaCyc_GC8H_836_MONOMER | -
MNXR21332_i | CoA + 4-hydroxybenzoyl-acetyl-CoA ⇌ acetyl-CoA(4-) + 4-hydroxybenzoyl-CoA(4-) | intracellular | 2.3.1.16 | MetaCyc_GC8H_836_MONOMER | -
MNXR63113_i | CoA + 3-oxodecanoyl-CoA ⇌ acetyl-CoA(4-) + octanoyl-CoA(4-) | intracellular | 2.3.1.16 | MetaCyc_GC8H_836_MONOMER | -
MNXR61995_i | CoA + 3-oxo-fatty acyl-CoA(4-) ⇌ acetyl-CoA(4-) + a 2,3,4-saturated fatty acyl CoA | intracellular | 2.3.1.16 | MetaCyc_GC8H_836_MONOMER | -
MNXR61857_i | an oxidized electron-transfer flavoprotein + a 2,3,4-saturated fatty acyl CoA ⇌ a reduced electron-transfer flavoprotein + a trans-2-enoyl-CoA | intracellular | 1.3.8.- | MetaCyc_GC8H_1895_MONOMER or MetaCyc_GC8H_2012_MONOMER | -
MNXR63112_i | an oxidized electron-transfer flavoprotein + decanoyl-CoA ⇌ a reduced electron-transfer flavoprotein + trans-dec-2-enoyl-CoA | intracellular | 1.3.8.7 | MetaCyc_GC8H_1895_MONOMER or MetaCyc_GC8H_2012_MONOMER | -
MNXR62459_i | an oxidized electron-transfer flavoprotein + a medium-chain 2,3,4-saturated fatty acyl CoA ⇌ a reduced electron-transfer flavoprotein + a medium-chain trans-2,3-dehydroacyl-CoA | intracellular | 1.3.8.7 | MetaCyc_GC8H_1895_MONOMER or MetaCyc_GC8H_2012_MONOMER | -
MNXR36760_i | an oxidized electron-transfer flavoprotein + 2-methylbutanoyl-CoA ⇌ a reduced electron-transfer flavoprotein + 2-methylbut-2-enoyl-CoA | intracellular | 1.3.8.5 | - | -
MNXR62994_i | an oxidized electron-transfer flavoprotein + a short-chain 2,3,4-saturated fatty acyl CoA ⇌ a reduced electron-transfer flavoprotein + a short-chain trans-2,3-dehydroacyl-CoA | intracellular | 1.3.8.1 | MetaCyc_GC8H_1467_MONOMER | -
MNXR20180_i | crotonoyl-CoA(4-) + a reduced electron-transfer flavoprotein ⇌ an oxidized electron-transfer flavoprotein + butanoyl-CoA | intracellular | 1.3.8.1 | - | -
MNXR64201_i | H2O + 2-methylbut-2-enoyl-CoA ⇌ 2-methyl-3-hydroxybutyryl-CoA | intracellular | 4.2.1.17 | MetaCyc_GC8H_1706_MONOMER | -
MNXR61443_i | H(+) + NADH(2-) + 2-methylacetoacetyl-CoA(4-) ⇌ 2-methyl-3-hydroxybutyryl-CoA + NAD(+) | intracellular | 1.1.1.178 | - | -
MNXR595_i: 2-Oxoglutarate dehydrogenase complex | CoA + 2-oxoglutarate + NAD(+) ⇌ NADH(2-) + CO(2) + succinyl-CoA(5-) | intracellular | 1.2.1.52, 1.2.4.2, 1.8.1.4, 2.3.1.61 | PISL_RS06035 or PISL_RS06040 | -
MNXR48458_i: 2-oxoglutarate:[dihydrolipoyllysine-residue succinyltransferase]-lipoyllysine 2-oxidoreductase (decarboxylating, acceptor-succinylating) | 2 H(+) + 2-oxoglutarate + Enzyme N6-(lipoyl)lysine ⇌ CO(2) + [Dihydrolipoyllysine-residue succinyltransferase] S-succinyldihydrolipoyllysine | intracellular | 1.2.4.2 | PISL_RS06035 or PISL_RS06040 | -
MNXR55423_i: R09094 | H(+) + formate ⇌ CO(2) + H2 | intracellular | - | PISL_RS00820 or PISL_RS10270 or PISL_RS10275 or PISL_RS10280 or MetaCyc_GC8H_2042_MONOMER | -
MNXR5662_i: RXN-13158.c | NAD(+) + (2R,3S)-3-isopropylmalate(2-) ⇌ NADH(2-) + CO(2) + 4-methyl-2-oxopentanoate | intracellular | 1.1.1.85 | PISL_RS09315 or MetaCyc_GC8H_1854_MONOMER | -
MNXR63289_i | H(+) + 2-acetyllactate + an oxidized electron acceptor ⇌ CO(2) + butane-2,3-dione + AH2 | intracellular | - | - | -
MNXR56677_i: succinate:acceptor oxidoreductase | AH2 + fumarate(2-) ⇌ succinate(2-) + an oxidized electron acceptor | intracellular | 1.3.99.1 | PISL_RS01285 or PISL_RS03455 or PISL_RS03460 or PISL_RS03465 or MetaCyc_GC8H_688_MONOMER or MetaCyc_GC8H_690_MONOMER | -
MNXR57340_i: formate:acceptor oxidoreductase | H(+) + formate + an oxidized electron acceptor ⇌ CO(2) + AH2 | intracellular | 1.1.99.33 | MetaCyc_GC8H_2040_MONOMER or MetaCyc_GC8H_2045_MONOMER | -
MNXR56309_i: NADH:acceptor oxidoreductase | H(+) + NADH(2-) + an oxidized electron acceptor ⇌ AH2 + NAD(+) | intracellular | 1.6.99.3, 1.6.99.5 | MetaCyc_GC8H_335_MONOMER or MetaCyc_GC8H_1663_MONOMER or MetaCyc_GC8H_1664_MONOMER or MetaCyc_GC8H_341_MONOMER | -
MNXR63676_i | AH2 + benzoylsuccinyl-CoA ⇌ 2-carboxymethyl-3-hydroxyphenylpropionyl-CoA + an oxidized electron acceptor | intracellular | - | MetaCyc_GC8H_1465_MONOMER | -
MNXR58298_i | H2O + carbon monoxide + an oxidized electron acceptor ⇌ CO(2) + AH2 | intracellular | 1.2.99.2 | MetaCyc_GC8H_1380_MONOMER | -
MNXR63219_i | H(+) + a 2(R)-hydroperoxy fatty acid ⇌ CO(2) + H2O + fatty aldehyde | intracellular | - | - | -
MNXR22038_i | H(+) + a reduced hydrogenase 3 + CO(2) ⇌ an oxidized hydrogenase 3 + formate | intracellular | - | MetaCyc_GC8H_2040_MONOMER or MetaCyc_GC8H_2045_MONOMER | -
MNXR62576_i | 2 H(+) + a reduced hydrogenase 3 ⇌ an oxidized hydrogenase 3 + H2 | intracellular | - | - | -
MNXR63898_i | 2 H(+) + H2 + a menaquinone ⇌ 2 H(+) + a menaquinol | intracellular | 1.12.99.6 | MetaCyc_GC8H_201_MONOMER | -
MNXR52426_i | 2 H(+) + nitrite + H2O + a menaquinone ⇌ 2 H(+) + nitrate + a menaquinol | intracellular | 1.7.5.1 | MetaCyc_GC8H_176_MONOMER or MetaCyc_GC8H_181_MONOMER | -
MNXR52112_i | succinate(2-) + a menaquinone ⇌ a menaquinol + fumarate(2-) | intracellular | 1.3.5.4 | MetaCyc_GC8H_691_MONOMER | -
MNXR22505_i | L-canavanine + fumarate(2-) ⇌ canavaninosuccinate | intracellular | 4.3.2.1 | MetaCyc_GC8H_285_MONOMER | -
MNXR20784_i | H(+) + canavaninosuccinate + diphosphate(3-) + AMP ⇌ O-ureidohomoserine + ATP + L-aspartate(1-) | intracellular | 6.3.4.5 | MetaCyc_GC8H_283_MONOMER | -
MNXR64189_i | succinate(2-) + L-glutamine residue ⇌ an ubiquinol + fumarate(2-) | intracellular | 1.3.5.1 | MetaCyc_GC8H_688_MONOMER or MetaCyc_GC8H_251_MONOMER or MetaCyc_GC8H_691_MONOMER | -
MNXR62271_i | ethanol + L-glutamine residue ⇌ an ubiquinol + acetaldehyde | intracellular | 1.1.5.5 | MetaCyc_GC8H_255_MONOMER or MetaCyc_GC8H_344_MONOMER or MetaCyc_GC8H_659_MONOMER or MetaCyc_GC8H_1809_MONOMER or MetaCyc_GC8H_1997_MONOMER | -
MNXR62045_i | 5 H(+) + NADH(2-) + L-glutamine residue ⇌ 4 H(+) + an ubiquinol + NAD(+) | intracellular | 1.6.5.3 | MetaCyc_GC8H_340_MONOMER or MetaCyc_GC8H_1665_MONOMER or MetaCyc_GC8H_1666_MONOMER or MetaCyc_GC8H_336_MONOMER or MetaCyc_GC8H_871_MONOMER or MetaCyc_GC8H_1667_MONOMER or MetaCyc_GC8H_1668_MONOMER or MetaCyc_GC8H_1669_MONOMER | -
MNXR63912_i | H(+) + NADH(2-) + L-glutamine residue ⇌ an ubiquinol + NAD(+) | intracellular | 1.6.5.3, 1.6.5.9 | MetaCyc_GC8H_1666_MONOMER | -
MNXR62587_i | 5 H(+) + 2 H2O + 2 L-glutamine residue ⇌ 5 H(+) + 2 an ubiquinol + dioxygen | intracellular | 1.10.3.10, 1.10.3.11 | MetaCyc_GC8H_1382_MONOMER | -
MNXR63906_i | 4 H(+) + 2 H2O + 2 L-glutamine residue ⇌ 4 H(+) + 2 an ubiquinol + dioxygen | intracellular | 1.10.3.- | MetaCyc_GC8H_1382_MONOMER | -
MNXR63948_i | (S)-dihydroorotate + L-glutamine residue ⇌ an ubiquinol + orotate | intracellular | 1.3.5.2, 1.3.99.11 | MetaCyc_GC8H_523_MONOMER | -
MNXR63940_i | nitrite + H2O + L-glutamine residue ⇌ an ubiquinol + nitrate | intracellular | 1.7.99.4 | MetaCyc_GC8H_176_MONOMER or MetaCyc_GC8H_181_MONOMER | -
MNXR62049_i | nitrite + ferricytochrome ⇌ nitrate + ferrocytochrome | intracellular | 1.9.6.1 | MetaCyc_GC8H_176_MONOMER or MetaCyc_GC8H_181_MONOMER | -
MNXR22215_i | 2 Fe(2+) + 2 dioxygen ⇌ 2 Fe(3+) + 2 superoxide | intracellular | - | - | -
MNXR62621_i | H(+) + Fe(2+) + hydrogen peroxide ⇌ Fe(3+) + H2O + hydroxyl | intracellular | - | - | -
MNXR62372_i | H(+) + 8-oxo-dGTP ⇌ dGTP(3-) + hydroxyl | intracellular | - | - | -
MNXR62371_i | H(+) + 8-oxo-GTP ⇌ GTP + hydroxyl | intracellular | - | - | -
MNXR4893_i: superoxide:superoxide oxidoreductase | 2 H(+) + 2 superoxide ⇌ hydrogen peroxide + dioxygen | intracellular | 1.15.1.1 | MetaCyc_GC8H_2058_MONOMER | -
MNXR63445_i | H(+) + hydrogen peroxide + geranate ⇌ geranial + H2O + dioxygen | intracellular | 1.2.3.1 | MetaCyc_GC8H_1819_MONOMER | -
MNXR23049_i | H2O + dioxygen + heptanal ⇌ H(+) + hydrogen peroxide + heptanoate | intracellular | 1.2.3.1 | MetaCyc_GC8H_1819_MONOMER | -
MNXR7225_i: Aldehyde:oxygen oxidoreductase | H2O + aldehyde + dioxygen ⇌ H(+) + hydrogen peroxide + fatty acid anion | intracellular | 1.2.3.1 | MetaCyc_GC8H_1819_MONOMER | -
MNXR35946_i: Monocarboxylic acid amide amidohydrolase | H2O + monocarboxylic acid amide ⇌ H(+) + NH4(+) + fatty acid anion | intracellular | 3.5.1.4 | MetaCyc_GC8H_1626_MONOMER | -
MNXR6741_i: Acyl phosphate phosphohydrolase | H(+) + fatty acid anion + phosphate ⇌ acyl monophosphate + H2O | intracellular | 3.6.1.7 | MetaCyc_GC8H_1324_MONOMER | -
MNXR21397_i | H(+) + diphosphate(3-) + N-acetylmuramoyl-L-alanyl-D-isoglutaminyl-N-(β-D-asparaginyl)-L-lysyl-D-alanyl-D-alanine-diphosphoundecaprenyl-N-acetylglucosamine + AMP ⇌ N-acetylmuramoyl-L-alanyl-D-isoglutaminyl-N-(β-D-asparatyl)-L-lysyl-D-alanyl-D-alanine-diphosphoundecaprenyl-N-acetylglucosamine + NH4(+) + ATP | intracellular | 6.3.1.- | MetaCyc_GC8H_1483_MONOMER | -
MNXR57584_i: pyridoxal 5'-phosphate synthase (glutamine hydrolyzing) | H(+) + pyridoxal 5'-phosphate + 4 H2O + phosphate ⇌ NH4(+) + D-glyceraldehyde 3-phosphate + D-ribose 5-phosphate | intracellular | 4.3.3.6 | MetaCyc_GC8H_1365_MONOMER | -
MNXR59040_i: pyridoxal 5'-phosphate synthase (glutamine hydrolyzing) | H(+) + pyridoxal 5'-phosphate + 3 H2O + L-glutamate + phosphate ⇌ L-glutamine zwitterion + D-glyceraldehyde 3-phosphate + D-ribose 5-phosphate | intracellular | 4.3.3.6 | MetaCyc_GC8H_1365_MONOMER | -
MNXR63001_i | L-glutamate + N-acetylglutaminylglutamine amide ⇌ L-glutamine zwitterion + N-acetylglutaminylglutamine | intracellular | - | MetaCyc_GC8H_1366_MONOMER | -
MNXR63614_i | 2 H2O + 2 ATP + 2 L-glutamine zwitterion + cobyrinate ⇌ 3 H(+) + 2 ADP + 2 L-glutamate + 2 phosphate + cob(II)yrinic acid a,c diamide(4-) | intracellular | 6.3.5.11 | MetaCyc_GC8H_182_MONOMER | -
MNXR37519_i | preQ0 at position 15 of an archaeal tRNA + H2O + L-glutamine zwitterion ⇌ archaeosine at position 15 of an archaeal tRNA + L-glutamate | intracellular | 2.6.1.- | MetaCyc_GC8H_1100_MONOMER | -
MNXR37222_i | 4 H(+) + H2O + 4 porphobilinogen(1-) ⇌ 4 H(+) + 4 NH4(+) + hydroxymethylbilane | intracellular | 2.5.1.61 | MetaCyc_GC8H_51_MONOMER | -
MNXR32575_i | H2O + uroporphyrinogen III(8-) ⇌ hydroxymethylbilane | intracellular | 4.2.1.75 | MetaCyc_GC8H_119_MONOMER | -
MNXR55300_i | H(+) + H2O + 2,5-diamino-6-(5-phospho-D-ribitylamino)pyrimidin-4(3H)-one ⇌ 5-amino-6-(5-phospho-D-ribitylamino)uracil + NH4(+) | intracellular | 3.5.4.- | - | -
MNXR37090_i | ADP + phosphate + diphthamide in eEF-2 ⇌ diphthine in eEF-2 + NH4(+) + ATP | intracellular | 6.3.1.14 | - | -
MNXR21425_i | H(+) + diphthine in eEF-2 + S-adenosyl-L-homocysteine ⇌ S-adenosyl-L-methionine + 2-[3-carboxy-3-(dimethylammonio)propyl]-L-histidine in eEF-2 | intracellular | 2.1.1.98 | MetaCyc_GC8H_1313_MONOMER | -
MNXR21426_i | H(+) + S-adenosyl-L-homocysteine + 2-[3-carboxy-3-(dimethylammonio)propyl]-L-histidine in eEF-2 ⇌ S-adenosyl-L-methionine + 2-[3-carboxy-3-(methylammonio)propyl]-L-histidine in eEF-2 | intracellular | 2.1.1.98 | MetaCyc_GC8H_1313_MONOMER | -
MNXR37393_i | H(+) + S-adenosyl-L-homocysteine + 2-[3-carboxy-3-(methylammonio)propyl]-L-histidine in eEF-2 ⇌ S-adenosyl-L-methionine + 2-(3-carboxy-3-aminopropyl)-L-histidine in eEF-2 | intracellular | 2.1.1.98 | MetaCyc_GC8H_1313_MONOMER | -
MNXR49457_i | H(+) + 5'-S-methyl-5'-thioadenosine + 2-(3-carboxy-3-aminopropyl)-L-histidine in eEF-2 ⇌ S-adenosyl-L-methionine + an L-histidine in eEF-2 | intracellular | - | - | -
MNXR62590_i | H(+) + N2-dimethylguanine10 in tRNA + S-adenosyl-L-homocysteine ⇌ S-adenosyl-L-methionine + an N2-methylguanine10 in tRNA | intracellular | - | MetaCyc_GC8H_1691_MONOMER | -
MNXR57538_i | H(+) + S-adenosyl-L-homocysteine + an N2-methylguanine10 in tRNA ⇌ S-adenosyl-L-methionine + a guanine10 in tRNA | intracellular | 2.1.1.214 | - | -
MNXR57535_i | 2 H(+) + N2-dimethylguanine10 in tRNA + 2 S-adenosyl-L-homocysteine ⇌ 2 S-adenosyl-L-methionine + a guanine10 in tRNA | intracellular | 2.1.1.213 | MetaCyc_GC8H_1691_MONOMER | -
MNXR19361_i | H(+) + S-adenosyl-L-homocysteine + a protein L-β-isoaspartate α-methyl ester ⇌ S-adenosyl-L-methionine + a [protein]-L-β-isoaspartate | intracellular | 2.1.1.77 | MetaCyc_GC8H_700_MONOMER | -
MNXR20781_i | S-adenosyl-L-methionine + an inactive ribonucleoside triphosphate reductase ⇌ an active ribonucleoside triphosphate reductase + 5'-deoxyadenosine + L-methionine zwitterion | intracellular | 1.97.1.- | MetaCyc_GC8H_229_MONOMER | -
MNXR57577_i | 3 H(+) + 5'-deoxyadenosine + formate + L-methionine zwitterion + 4-amino-2-methyl-5-phosphonatomethylpyrimidine(2-) + carbon monoxide ⇌ S-adenosyl-L-methionine + 5-amino-1-(5-phosphonato-D-ribosyl)imidazol-3-ium | intracellular | 4.1.99.17 | MetaCyc_GC8H_1481_MONOMER | -
MNXR6043_i | S-adenosyl-L-homocysteine + precorrin-2(7-) ⇌ S-adenosyl-L-methionine + precorrin-1(8-) | intracellular | 2.1.1.107 | MetaCyc_GC8H_183_MONOMER | -
MNXR5475_i: S-adenosyl-L-methionine:uroporphyrinogen-III C-methyltransferase | H(+) + S-adenosyl-L-homocysteine + precorrin-1(8-) ⇌ S-adenosyl-L-methionine + uroporphyrinogen III(8-) | intracellular | 2.1.1.107 | MetaCyc_GC8H_122_MONOMER | -
MNXR57541_i | H(+) + S-adenosyl-L-homocysteine + N1-methylguanine9 in tRNA ⇌ guanine9 in tRNA + S-adenosyl-L-methionine | intracellular | 2.1.1.221 | MetaCyc_GC8H_32_MONOMER | -
MNXR57540_i | H(+) + S-adenosyl-L-homocysteine + N1-methylguanine37 in tRNA ⇌ guanine37 in tRNA + S-adenosyl-L-methionine | intracellular | 2.1.1.228 | MetaCyc_GC8H_32_MONOMER | -
MNXR49698_i | S-adenosyl-L-homocysteine + a methylated methyl acceptor ⇌ S-adenosyl-L-methionine + a demethylated methyl acceptor | intracellular | 2.1.1.- | - | -
MNXR61744_i | H2O + a protein with N-terminal methionine ⇌ L-methionine zwitterion + a peptide | intracellular | 3.4.11.18 | MetaCyc_GC8H_986_MONOMER | -
MNXR61739_i | H2O + a peptide ⇌ an L-amino acid + a peptide | intracellular | 3.4.11.1, 3.4.11.14, 3.4.11.16, 3.4.11.9, 3.4.16.5, 3.4.17.1, 3.4.17.18, 3.4.17.19 | MetaCyc_GC8H_1173_MONOMER | -
MNXR61958_i | 5-L-glutamyl amino acid + a peptide ⇌ a (5-L-glutamyl)-L-peptide + an L-amino acid | intracellular | 2.3.2.2 | MetaCyc_GC8H_619_MONOMER | -
MNXR61742_i | protein polypeptide chain ⇌ a peptide | intracellular | 3.4.11.15, 3.4.11.20, 3.4.11.21, 3.4.11.3, 3.4.11.6, 3.4.18.1, 3.4.21.-, 3.4.21.1, 3.4.21.10, 3.4.21.100, 3.4.21.102, 3.4.21.103, 3.4.21.106, 3.4.21.107, 3.4.21.108, 3.4.21.109, 3.4.21.112, 3.4.21.117, 3.4.21.118, 3.4.21.12, 3.4.21.19, 3.4.21.2, 3.4.21.20, 3.4.21.25, 3.4.21.26, 3.4.21.3, 3.4.21.34, 3.4.21.35, 3.4.21.36, 3.4.21.37, 3.4.21.39, 3.4.21.4, 3.4.21.48, 3.4.21.49, 3.4.21.50, 3.4.21.53, 3.4.21.57, 3.4.21.59, 3.4.21.61, 3.4.21.62, 3.4.21.63, 3.4.21.64, 3.4.21.65, 3.4.21.66, 3.4.21.67, 3.4.21.70, 3.4.21.71, 3.4.21.76, 3.4.21.78, 3.4.21.79, 3.4.21.80, 3.4.21.81, 3.4.21.82, 3.4.21.90, 3.4.21.91, 3.4.21.92, 3.4.21.93, 3.4.21.94, 3.4.21.96, 3.4.21.97, 3.4.21.99, 3.4.22.1, 3.4.22.10, 3.4.22.15, 3.4.22.16, 3.4.22.2, 3.4.22.25, 3.4.22.27, 3.4.22.3, 3.4.22.30, 3.4.22.31, 3.4.22.32, 3.4.22.33, 3.4.22.34, 3.4.22.35, 3.4.22.37, 3.4.22.38, 3.4.22.39, 3.4.22.41, 3.4.22.42, 3.4.22.43, 3.4.22.44, 3.4.22.46, 3.4.22.47, 3.4.22.48, 3.4.22.50, 3.4.22.51, 3.4.22.52, 3.4.22.6, 3.4.22.67, 3.4.22.7, 3.4.22.8, 3.4.23.1, 3.4.23.12, 3.4.23.16, 3.4.23.18, 3.4.23.19, 3.4.23.2, 3.4.23.20, 3.4.23.21, 3.4.23.22, 3.4.23.23, 3.4.23.24, 3.4.23.25, 3.4.23.26, 3.4.23.28, 3.4.23.29, 3.4.23.3, 3.4.23.30, 3.4.23.31, 3.4.23.32, 3.4.23.34, 3.4.23.40, 3.4.23.41, 3.4.23.42, 3.4.23.44, 3.4.23.47, 3.4.23.49, 3.4.23.5, 3.4.24.1, 3.4.24.11, 3.4.24.12, 3.4.24.15, 3.4.24.17, 3.4.24.18, 3.4.24.20, 3.4.24.21, 3.4.24.22, 3.4.24.23, 3.4.24.24, 3.4.24.25, 3.4.24.26, 3.4.24.27, 3.4.24.28, 3.4.24.29, 3.4.24.30, 3.4.24.31, 3.4.24.33, 3.4.24.34, 3.4.24.35, 3.4.24.36, 3.4.24.37, 3.4.24.38, 3.4.24.39, 3.4.24.40, 3.4.24.41, 3.4.24.42, 3.4.24.43, 3.4.24.44, 3.4.24.45, 3.4.24.46, 3.4.24.47, 3.4.24.48, 3.4.24.49, 3.4.24.50, 3.4.24.51, 3.4.24.52, 3.4.24.53, 3.4.24.54, 3.4.24.6, 3.4.24.60, 3.4.24.61, 3.4.24.62, 3.4.24.63, 3.4.24.65, 3.4.24.66, 3.4.24.67, 3.4.24.69, 3.4.24.72, 3.4.24.73, 3.4.24.74, 3.4.24.78, 3.4.24.81, 3.4.24.83, 3.4.24.85, 3.4.25.1, 5.3.4.1 | MetaCyc_GC8H_775_MONOMER or MetaCyc_GC8H_868_MONOMER or MetaCyc_GC8H_1125_MONOMER | -
MNXR61809_i | H2O + a O-sialoglycoprotein ⇌ a peptide | intracellular | 3.4.24.57 | MetaCyc_GC8H_1941_MONOMER | -
MNXR20390_i | a [glycine-cleavage complex H protein] N6-aminomethyldihydrolipoyl-L-lysine + (6S)-5,6,7,8-tetrahydrofolate ⇌ a [glycine-cleavage complex H protein] N6-dihydrolipoyl-L-lysine + NH4(+) + (6R)-5,10-methylenetetrahydrofolate | intracellular | 2.1.2.10 | - | -
MNXR23378_i | H(+) + NADH(2-) + a [glycine-cleavage complex H protein] N6-lipoyl-L-lysine ⇌ a [glycine-cleavage complex H protein] N6-dihydrolipoyl-L-lysine + NAD(+) | intracellular | 1.8.1.4 | - | -
MNXR2968_i: L-Histidinol:NAD+ oxidoreductase | 3 H(+) + 2 NADH(2-) + L-histidine zwitterion ⇌ L-histidinol(1+) + H2O + 2 NAD(+) | intracellular | 1.1.1.23 | hisD or MetaCyc_GC8H_1244_MONOMER | -
MNXR21100_i | H(+) + NADH(2-) + 3-methoxy-4-hydroxyphenylglycolaldehyde ⇌ 3-methoxy-4-hydroxyphenylglycol + NAD(+) | intracellular | 1.1.1.1 | MetaCyc_GC8H_255_MONOMER or MetaCyc_GC8H_344_MONOMER or MetaCyc_GC8H_659_MONOMER or MetaCyc_GC8H_1809_MONOMER or MetaCyc_GC8H_1997_MONOMER | -
MNXR22914_i | H(+) + NADH(2-) + 3-methylthiopropanal ⇌ 3-methylthiopropanol + NAD(+) | intracellular | 1.1.1.1 | MetaCyc_GC8H_255_MONOMER or MetaCyc_GC8H_344_MONOMER or MetaCyc_GC8H_659_MONOMER or MetaCyc_GC8H_1809_MONOMER or MetaCyc_GC8H_1997_MONOMER | -
MNXR8926_i: Secondary_alcohol:NAD+ oxidoreductase | H(+) + NADH(2-) + ketone ⇌ a secondary alcohol + NAD(+) | intracellular | 1.1.1.1, 1.1.1.- | MetaCyc_GC8H_255_MONOMER or MetaCyc_GC8H_344_MONOMER or MetaCyc_GC8H_659_MONOMER or MetaCyc_GC8H_1809_MONOMER or MetaCyc_GC8H_1997_MONOMER | -
RXN66-478 | phytol + NAD(+) ⇌ phytenal: C20H38O + NADH(2-) + H(+) | intracellular | - | MetaCyc_GC8H_255_MONOMER or MetaCyc_GC8H_344_MONOMER or MetaCyc_GC8H_659_MONOMER or MetaCyc_GC8H_1809_MONOMER or MetaCyc_GC8H_1997_MONOMER | -
MNXR22349_i | NADH(2-) + H2O ⇌ (6R)-6beta-hydroxy-1,4,5,6-tetrahydronicotinamide adenine dinucleotide | intracellular | - | - | -
MNXR22348_i | NADH(2-) + H2O ⇌ (6S)-6beta-hydroxy-1,4,5,6-tetrahydronicotinamide adenine dinucleotide | intracellular | - | - | -
MNXR16261_i: 3-Methylbutanol:NAD(P) oxidoreductase | H(+) + NADH(2-) + 3-methylbutanal ⇌ isoamylol + NAD(+) | intracellular | 1.1.1.1, 1.1.1.265 | MetaCyc_GC8H_255_MONOMER or MetaCyc_GC8H_344_MONOMER or MetaCyc_GC8H_659_MONOMER or MetaCyc_GC8H_1809_MONOMER or MetaCyc_GC8H_1997_MONOMER | -
MNXR22689_i | H(+) + NADH(2-) + 3-indoleglycolaldehyde ⇌ NAD(+) + indole-3-glycol | intracellular | 1.1.1.1 | MetaCyc_GC8H_255_MONOMER or MetaCyc_GC8H_344_MONOMER or MetaCyc_GC8H_659_MONOMER or MetaCyc_GC8H_1809_MONOMER or MetaCyc_GC8H_1997_MONOMER | -
MNXR22890_i | H(+) + NADH(2-) + isobutyraldehyde ⇌ isobutanol + NAD(+) | intracellular | 1.1.1.1 | MetaCyc_GC8H_255_MONOMER or MetaCyc_GC8H_344_MONOMER or MetaCyc_GC8H_659_MONOMER or MetaCyc_GC8H_1809_MONOMER or MetaCyc_GC8H_1997_MONOMER | -
MNXR22908_i | H(+) + NADH(2-) + 2-methylbutanal ⇌ 2-methylbutan-1-ol + NAD(+) | intracellular | 1.1.1.1 | MetaCyc_GC8H_255_MONOMER or MetaCyc_GC8H_344_MONOMER or MetaCyc_GC8H_659_MONOMER or MetaCyc_GC8H_1809_MONOMER or MetaCyc_GC8H_1997_MONOMER | -
MNXR21032_i | H(+) + NADH(2-) + (5-hydroxyindol-3-yl)acetaldehyde ⇌ NAD(+) + 5-hydroxytryptophol | intracellular | 1.1.1.1 | MetaCyc_GC8H_255_MONOMER or MetaCyc_GC8H_344_MONOMER or MetaCyc_GC8H_659_MONOMER or MetaCyc_GC8H_1809_MONOMER or MetaCyc_GC8H_1997_MONOMER | -
MNXR22324_i | H(+) + NADH(2-) + 3,22-dioxochol-4-en-24-oyl-CoA ⇌ NAD(+) + 22-hydroxy-3-oxochol-4-en-24-oyl-CoA | intracellular | 1.1.1.35 | MetaCyc_GC8H_1465_MONOMER | -
MNXR62429_i | H(+) + NADH(2-) + acetoacetyl-CoA ⇌ (S)-3-hydroxybutanoyl-CoA(4-) + NAD(+) | intracellular | 1.1.1.35 | MetaCyc_GC8H_1465_MONOMER | -
MNXR21331_i | H(+) + NADH(2-) + 4-hydroxybenzoyl-acetyl-CoA ⇌ 3-(4-hydroxyphenyl)-3-hydroxy-propionyl-CoA + NAD(+) | intracellular | 1.1.1.35 | MetaCyc_GC8H_1465_MONOMER | -
MNXR21330_i | H2O + 4-coumaroyl-CoA ⇌ 3-(4-hydroxyphenyl)-3-hydroxy-propionyl-CoA | intracellular | 4.2.1.17 | MetaCyc_GC8H_1706_MONOMER | -
MNXR62629_i | H(+) + NADH(2-) + 3-oxohexanoyl-CoA ⇌ (S)-3-hydroxyhexanoyl-CoA + NAD(+) | intracellular | 1.1.1.35 | MetaCyc_GC8H_1465_MONOMER | -
MNXR62610_i | H(+) + NADH(2-) + 3-oxodecanoyl-CoA ⇌ (S)-3-hydroxydecanoyl-CoA + NAD(+) | intracellular | 1.1.1.35 | MetaCyc_GC8H_1465_MONOMER | -
MNXR22345_i | H(+) + NADH(2-) + 3-[(3aS,4S,5R,7aS)-5-hydroxy-7a-methyl-1-oxo-octahydro-1H-inden-4-yl]-3-oxopropanoyl-CoA ⇌ NAD(+) + 3-[(3aS,4S,5R,7aS)-5-hydroxy-7a-methyl-1-oxo-octahydro-1H-inden-4-yl]-3-hydroxypropanoyl-CoA | intracellular | 1.1.1.35 | MetaCyc_GC8H_1465_MONOMER | -
MNXR22320_i | H(+) + NADH(2-) + 3,24-dioxocholest-4-en-26-oyl-CoA ⇌ NAD(+) + 24-hydroxy-3-oxocholest-4-en-26-oyl-CoA | intracellular | 1.1.1.35 | MetaCyc_GC8H_1465_MONOMER | -
MNXR61444_i | H(+) + NADH(2-) + 3-oxo-fatty acyl-CoA(4-) ⇌ a (3S)-3-hydroxyacyl-CoA + NAD(+) | intracellular | 1.1.1.211, 1.1.1.35 | MetaCyc_GC8H_1465_MONOMER | -
MNXR20609_i | a (3R)-3-hydroxyacyl-CoA ⇌ a (3S)-3-hydroxyacyl-CoA | intracellular | 5.1.2.3 | MetaCyc_GC8H_1469_MONOMER | -
MNXR20333_i | H2O + a trans-2-enoyl-CoA ⇌ a (3S)-3-hydroxyacyl-CoA | intracellular | 4.2.1.17, 4.2.1.74 | MetaCyc_GC8H_1706_MONOMER | -
MNXR60418_i: [eIF5A-precursor]-deoxyhypusine:NAD+ oxidoreductase | H(+) + NADH(2-) + an [eIF5A-precursor]-N-(4-aminobutylidene)-lysine ⇌ an [eIF5A-precursor]-deoxyhypusine + NAD(+) | intracellular | 2.5.1.46 | MetaCyc_GC8H_805_MONOMER | -
MNXR19533_i | H(+) + an [eIF5A-precursor]-deoxyhypusine + propane-1,3-diamine ⇌ spermidine(3+) + an [eIF5A-precursor]-lysine | intracellular | 2.5.1.46 | MetaCyc_GC8H_805_MONOMER | -
MNXR62977_i | an [eIF5A-precursor]-lysine + a [protein]-N-(4-aminobutylidene)-lysine ⇌ a [protein]-L-lysine + an [eIF5A-precursor]-N-(4-aminobutylidene)-lysine | intracellular | - | MetaCyc_GC8H_805_MONOMER | -